Oscillatoria-nigro-viridis (paromita98/RECONSTRUCTION-OF-GENOME-SCALE-METABOLIC-MODEL): methylglyoxal degradation I
Organism: an organism or community that the file does not name
3 reactions and 1 gene.

1. (R)-S-Lactoylglutathione hydrolase, EC 3.1.2.6, 3.1.2.8
   H2O + (R)-S-Lactoylglutathione → H+ + GSH + D-Lactate  (cytosol)
   Genes: NC_019729_1_4255525_4254755

2. (R)-S-Lactoylglutathione methylglyoxal-lyase (isomerizing), EC 4.4.1.5
   (R)-S-Lactoylglutathione ⇌ GSH + 2-Oxopropanal  (cytosol)

3. S-(2-Hydroxyacyl)glutathione hydrolase, EC 3.1.2.6, 3.1.2.8
   H2O + S-(2-Hydroxyacyl)glutathione → GSH + 2-Hydroxy carboxylate  (cytosol)
   Genes: NC_019729_1_4255525_4254755